One subsystem of AGORA 1.03 Bifidobacterium animalis lactis BB-12, a genome-scale metabolic model of Bifidobacterium animalis lactis BB-12: 11 reactions and 11 genes.

1. acetaldehyde dehydrogenase (acetylating), EC 1.2.1.10
   acetaldehyde + Coenzyme A + Nicotinamide adenine dinucleotide <-> Acetyl-CoA + proton + Nicotinamide adenine dinucleotide - reduced  (cytosol)
   Genes: 552531.5.peg.886

2. Acetyl-CoA:carbon-dioxide ligase (ADP-forming)
   Acetyl-CoA + Carboxybiotin-carboxyl-carrier protein -> Holocarboxylase (biotin covalent bound to Lys residue of apoC) + Malonyl-CoA  (cytosol)
   Genes: 552531.5.peg.821 and 552531.5.peg.821

3. phosphotransacetylase, EC 2.3.1.8
   Acetyl-CoA + hydrogenphosphate <-> Acetyl phosphate + Coenzyme A  (cytosol)
   Genes: 552531.5.peg.1473

4. acetate kinase, EC 2.7.2.1, 2.7.2.15
   acetate + ATP <-> Acetyl phosphate + ADP  (cytosol)
   Genes: 552531.5.peg.1474

5. 2-Oxogluterate synthase
   carbon dioxide + Nicotinamide adenine dinucleotide - reduced + Succinyl-CoA -> 2-Oxoglutarate + Coenzyme A + Nicotinamide adenine dinucleotide  (cytosol)
   Genes: 552531.3.peg.1196

6. alcohol dehydrogenase (glycerol), EC 1.1.1.21, 1.1.1.72
   D-Glyceraldehyde + proton + Nicotinamide adenine dinucleotide - reduced <-> Glycerol + Nicotinamide adenine dinucleotide  (cytosol)
   Genes: 552531.5.peg.886 or 552531.5.peg.616

7. L-Lactate dehydrogenase (ubiquinone), EC 1.1.2.3
   (S)-lactate + Ubiquinone-8 -> pyruvate + Ubiquinol-8  (cytosol)
   Genes: 552531.5.peg.827 or 552531.5.peg.89

8. L-Lactate dehydrogenase, reversible
   2 Ferricytochrome c + (S)-lactate <-> 2 Ferrocytochrome C + 2 proton + pyruvate  (cytosol)
   Genes: 552531.5.peg.827 or 552531.5.peg.89

9. pyruvate formate lyase, EC 2.3.1.54
   Coenzyme A + pyruvate -> Acetyl-CoA + Formate  (cytosol)
   Genes: 552531.5.peg.1586 or 552531.5.peg.1585

10. L-Lactate dehydrogenase (menaquinone), EC 1.1.2.3
   (S)-lactate + Menaquinone 8 -> Menaquinol 8 + pyruvate  (cytosol)
   Genes: 552531.5.peg.827 or 552531.5.peg.89

11. phosphoenolpyruvate carboxylase, reversible
   proton + Oxaloacetate + hydrogenphosphate <-> carbon dioxide + Water + Phosphoenolpyruvate  (cytosol)
   Genes: 552531.5.peg.561

Genes: 552531.5.peg.886, 552531.5.peg.821, 552531.5.peg.1474, 552531.3.peg.1196, 552531.5.peg.616, 552531.5.peg.827, 552531.5.peg.89, 552531.5.peg.1586, 552531.5.peg.1585, 552531.5.peg.561, 552531.5.peg.1473

Subsystem: Pyruvate metabolism